Cardiolipin Biosynthesis CL(11:0/a-21:0/24:0/25:0) (PW262795)

Organism: Mus musculus
Category: Metabolic
Propagated by homology from PW188295

Description
Cardiolipin (CL) is an important component of the inner mitochondrial membrane where it constitutes about 20% of the total lipid composition. It is essential for the optimal function of numerous enzymes that are involved in mitochondrial energy metabolism (Wikipedia). Cardiolipin biosynthesis occurs mainly in the mitochondria, but there also exists an alternative synthesis route for CDP-diacylglycerol that takes place in the endoplasmic reticulum. This second route may supplement this pathway. All membrane-localized enzymes are coloured dark green in the image. First, dihydroxyacetone phosphate (or glycerone phosphate) from glycolysis is used by the cytosolic enzyme glycerol-3-phosphate dehydrogenase [NAD(+)] to synthesize sn-glycerol 3-phosphate. Second, the mitochondrial outer membrane enzyme glycerol-3-phosphate acyltransferase esterifies an acyl-group to the sn-1 position of sn-glycerol 3-phosphate to form 1-acyl-sn-glycerol 3-phosphate (lysophosphatidic acid or LPA). Third, the enzyme 1-acyl-sn-glycerol-3-phosphate acyltransferase converts LPA into phosphatidic acid (PA or 1,2-diacyl-sn-glycerol 3-phosphate) by esterifying an acyl-group to the sn-2 position of the glycerol backbone. PA is then transferred to the inner mitochondrial membrane to continue cardiolipin synthesis. Fourth, magnesium-dependent phosphatidate cytidylyltransferase catalyzes the conversion of PA into CDP-diacylglycerol. Fifth, CDP-diacylglycerol--glycerol-3-phosphate 3-phosphatidyltransferase synthesizes phosphatidylglycerophosphate (PGP). Sixth, phosphatidylglycerophosphatase and protein-tyrosine phosphatase dephosphorylates PGP to form phosphatidylglycerol (PG). Last, cardiolipin synthase catalyzes the synthesis of cardiolipin by transferring a phosphatidyl group from a second CDP-diacylglycerol to PG. It requires a divalent metal cation cofactor.